halo_metacycmodel_80 (Halo-GEM): L-tyrosine degradation I
Organism: an organism that the file does not name
3 reactions and 3 genes.

1. L-tyrosine transaminase;tyrosine aminotransferase;L-tyrosine:2-oxoglutarate aminotransferase, EC 2.6.1.27, 2.6.1.5, 2.6.1.57
   2-oxoglutarate + L-tyrosine ⇌ L-glutamate + 3-(4-hydroxyphenyl)pyruvate  (system)
   Genes: g3648

2. 4-hydroxyphenylpyruvate dioxygenase, EC 1.13.11.27
   oxygen + 3-(4-hydroxyphenyl)pyruvate → CO2 + homogentisate  (system)
   Genes: g1666

3. homogentisate 1,2-dioxygenase;homogentisate dioxygenase;homogentisate oxygenase, EC 1.13.11.5
   homogentisate + oxygen → 4-maleyl-acetoacetate + H+  (system)
   Genes: g1649

Genes: g1649, g1666, g3648